One subsystem of iBsu1147R (tibbdc/ECMpy), a genome-scale metabolic model of Bacillus subtilis subsp. subtilis str. 168: 3 reactions and 5 genes.
The model file names no subsystems; reactions are grouped by the subsystem or pathway that their identifiers have in BiGG, VMH, KEGG or MetaCyc, so a group may be only a fragment of its pathway.

- Hydroxymethylbilane <-> H2O + Uroporphyrinogen III in the cytosol. Uroporphyrinogen-III synthase (EC 4.2.1.75);Uroporphyrinogen-III methyltransferase (EC 2.1.1.107)|Uroporphyrinogen-III synthase (EC 4.2.1.75)(BSU03280);uroporphyrinogen-III synthase;porphobilinogenase;uroporphyrinogen isomerase;uroporphyrinogen III cosynthase;URO-synthase;hydroxymethylbilane hydro-lyase (cyclizing)(BSU12230), encoded by hemD [BSU28140] or nasF [BSU03280] or yjjA [BSU12230].
- 3 Oxygen + 2 Protoporphyrinogen IX <-> 6 H2O + 2 Protoporphyrin in the cytosol. Protoporphyrinogen IX oxidase, aerobic (EC 1.3.3.4), encoded by hemY [BSU10140].
- L-Glutamyl-tRNA(Glu) + H+ + NADPH <-> (S)-4-Amino-5-oxopentanoate + NADP+ + tRNA(Glu) in the cytosol. Glutamyl-tRNA reductase (EC 1.2.1.70), encoded by hemA [BSU28170].

Genes: hemD, nasF, yjjA, hemY, hemA

Subsystem: Porphyrin and chlorophyll metabolism